KBase model GCF_000024505.1: One carbon pool by folate
Organism: Anaplasma centrale str. Israel
6 reactions and 3 genes.
The model file names no subsystems; reactions are grouped by the subsystem or pathway that their identifiers have in BiGG, VMH, KEGG or MetaCyc, so a group may be only a fragment of its pathway.

1. 5,10-methylenetetrahydrofolate:NADP+ oxidoreductase (rxn00907_c0), EC 1.5.1.5
   NADP + 5-10-Methylenetetrahydrofolate <-> NADPH + 5-10-Methenyltetrahydrofolate  (cytosol)
   Genes: ACIS_RS04570
   KEGG R01220

2. 5,10-Methenyltetrahydrofolate 5-hydrolase(decyclizing) (rxn01211_c0), EC 3.5.4.9
   H2O + 5-10-Methenyltetrahydrofolate <-> H+ + 10-Formyltetrahydrofolate  (cytosol)
   Genes: ACIS_RS04570
   KEGG R01655

3. 5-Formyltetrahydrofolate cyclo-ligase (ADP-forming) (rxn01653_c0), EC 6.3.3.2
   ATP + 5-Formyltetrahydrofolate -> ADP + Phosphate + 5-10-Methenyltetrahydrofolate  (cytosol)
   Genes: ACIS_RS02960
   KEGG R02301

4. 5,6,7,8-Tetrahydrofolate:NADP+ oxidoreductase (rxn00686_c0), EC 1.5.1.3
   NADP + Tetrahydrofolate <-> NADPH + H+ + Dihydrofolate  (cytosol)
   Genes: ACIS_RS00145
   KEGG R00939

5. Dihydrofolate:NADP+ oxidoreductase (rxn01602_c0), EC 1.5.1.3
   NADP + Dihydrofolate <-> NADPH + H+ + Folate  (cytosol)
   Genes: ACIS_RS00145
   KEGG R02236

6. 5-methyltetrahydrofolate:NAD+ oxidoreductase (rxn04954_c0), EC 1.5.1.20
   NADH + H+ + 5-10-Methylenetetrahydrofolate -> NAD + 5-Methyltetrahydrofolate  (cytosol)
   KEGG R07168

Genes: ACIS_RS04570, ACIS_RS02960, ACIS_RS00145